One subsystem of AGORA2 Pseudomonas fluorescens WH6, a genome-scale metabolic model of Pseudomonas fluorescens WH6, version 2.01: 10 reactions and 17 genes.
Reactions are grouped by the subsystem they have in other AGORA2 strains.

reaction | equation | compartment | EC | gene rule | PMID
Alanine Racemase | L-alanine <-> D-alanine | cytoplasm | 5.1.1.1 | PFWH6_RS27865 | -
D-alanine--D-alanine ligase (EC 6.3.2.4) | 2 D-alanine + ATP -> ADP + D-Alanyl-D-alanine + proton + hydrogenphosphate | cytoplasm | 6.3.2.4 | - | -
D-Amino acid dehydrogenase | D-alanine + Flavin adenine dinucleotide oxidized + Water -> Flavin adenine dinucleotide reduced + Ammonium + Pyruvate | cytoplasm | 1.4.99.1 | PFWH6_RS26660 or PFWH6_RS27875 | -
ala-L[c]:3-oxopropanoate aminotransferase | 2-methyl-3-oxopropanoate + L-alanine <-> (S)-3-aminoisobutyric acid + Pyruvate | cytoplasm | 2.6.1.18 | PFWH6_RS03270 | -
Argininosuccinate Lyase | N(omega)-(L-Arginino)succinate <-> L-arginine + Fumarate | cytoplasm | 4.3.2.1 | PFWH6_RS27720 | -
Argininosuccinate Synthase | L-aspartate + ATP + L-citrulline -> AMP + N(omega)-(L-Arginino)succinate + proton + Diphosphate | cytoplasm | 6.3.4.5 | PFWH6_RS05510 | -
Asparagine Synthase (Glutamine-Hydrolysing) | L-aspartate + ATP + L-glutamine + Water -> AMP + L-asparagine + L-glutamate + proton + Diphosphate | cytoplasm | 6.3.5.4 | PFWH6_RS07825 or PFWH6_RS09170 | -
L-Asparagine Amidohydrolase / Cyanoamino Acid Metabolism / Nitrogen Metabolism Ec:3.5.1.1 Ec:3.5.1.38 | L-asparagine + Water -> L-aspartate + Ammonium | cytoplasm | 3.5.1.38 | PFWH6_RS18695 | -
L-aspartase | L-aspartate -> Fumarate + Ammonium | cytoplasm | 4.3.1.1 | PFWH6_RS28295 | -
Aspartate Transaminase | 2-Oxoglutarate + L-aspartate <-> L-glutamate + Oxaloacetate | cytoplasm | 2.6.1.1 | PFWH6_RS12515 or PFWH6_RS20405 or PFWH6_RS28335 or PFWH6_RS21270 or PFWH6_RS08645 or PFWH6_RS19920 or PFWH6_RS21540 | -

Genes: PFWH6_RS27865, PFWH6_RS27720, PFWH6_RS05510, PFWH6_RS07825, PFWH6_RS09170, PFWH6_RS28295, PFWH6_RS12515, PFWH6_RS20405, PFWH6_RS28335, PFWH6_RS21270, PFWH6_RS08645, PFWH6_RS19920, PFWH6_RS21540, PFWH6_RS26660, PFWH6_RS27875, PFWH6_RS03270, PFWH6_RS18695

Subsystem: Alanine and aspartate metabolism